RNA degradation - Escherichia coli O150:H5 SE15 (commensal)
KEGG pathway ese03018
Organism: Escherichia coli O150:H5 SE15 (commensal) (Prokaryotes > Bacteria > Enterobacteria > Escherichia)
The steps and any description are KEGG's general ones. This genome's genes are matched to them by orthology.
Class: Genetic Information Processing > Folding, sorting and degradation

Genes:
  ECSF_2645: dinucleoside polyphosphate hydrolase [K08311; EC 3.6.1.-]
  ECSF_0983: ribonuclease E [K08300; EC 3.1.26.12]
  ECSF_3619: RNA helicase [K03732; EC 5.6.2.7]
  ECSF_2572: enolase [K01689; EC 4.2.1.11]
  ECSF_2998: polynucleotide phosphorylase [K00962; EC 2.7.7.8]
  ECSF_0723: putative ATP-dependent RNA helicase [K11927; EC 5.6.2.7]
  ECSF_4065: ribonuclease R [K12573; EC 3.1.13.1]
  ECSF_2996: RNA helicase [K05592; EC 5.6.2.7]
  ECSF_3257: ATP-dependent DNA helicase RecQ [K03654; EC 5.6.2.4]
  ECSF_3661: DNA helicase RecQ [K03654; EC 5.6.2.4]
  ECSF_3622: transcription termination factor Rho [K03628]
  ECSF_3776: 6-phosphofructokinase [K00850; EC 2.7.1.11]
  ECSF_0014: chaperone protein DnaK [K04043]
  ECSF_4031: chaperone GroEL [K04077; EC 5.6.1.7]
  ECSF_4058: phage host factor I [K03666]
  ECSF_2342: polyphosphate kinase [K00937; EC 2.7.4.1]
  ECSF_0156: poly(A) polymerase [K00970; EC 2.7.7.19]
